One subsystem of 138677.3 (emmamglass/PATHGENN), a genome-scale metabolic model of Chlamydia pneumoniae J138: 7 reactions and 8 genes.
The model file names no subsystems; reactions are grouped by the subsystem or pathway that their identifiers have in BiGG, VMH, KEGG or MetaCyc, so a group may be only a fragment of its pathway.
The model names genes by KEGG entries, such as hadh:FRZ61_08310. These are probably homologs, not this organism's own genes.

1. R09800, EC 3.5.4.44
   Ectoine + H2O <-> (2S)-2-acetamido-4-aminobutanoate  (cytosol)
   Genes: hadh:FRZ61_08310

2. Cdp-Diacylglycerol:L-Serine 3-Phosphatidyltransferase, EC 2.7.8.8
   L-Serine + CDP-diacylglycerol <-> ps_BS + CMP + H+  (cytosol)
   Genes: cpn:CPn0983

3. 5,10-Methylenetetrahydrofolate:glycine hydroxymethyltransferase, EC 2.1.2.1
   L-Serine + Tetrahydrofolate <-> H2O + Glycine + 5-10-Methylenetetrahydrofolate  (cytosol)
   Genes: cpn:CPn0521

4. Aspartate Kinase, EC 2.7.2.4
   ATP + L-Aspartate <-> ADP + 4-Phospho-L-aspartate  (cytosol)
   Genes: cpn:CPn1049

5. Aspartate-Semialdehyde Dehydrogenase, EC 1.2.1.11
   4-Phospho-L-aspartate + NADPH + H+ <-> L-Aspartate4-semialdehyde + NADP + Phosphate  (cytosol)
   Genes: cpj:asd or kci:CKCE_0405

6. dihydrolipoylprotein:NAD+ oxidoreductase, EC 1.8.1.4
   Dihydrolipolprotein + NAD <-> Lipoylprotein + NADH + H+  (cytosol)
   Genes: cpn:CPn0833

7. Creatine amidinohydrolase, EC 3.5.3.3
   Creatine + H2O -> Urea + Sarcosine  (cytosol)
   Genes: mamo:A6B35_32655

Subsystem: Glycine, serine and threonine metabolism